Model Exported from COBRA Toolbox (francescodc87/Multi-omics-study-of-Planobispora-rosea): Nitrogen metabolism
Organism: an organism or community that the file does not name
4 reactions and 2 genes.
The model file names no subsystems; reactions are grouped by the subsystem or pathway that their identifiers have in BiGG, VMH, KEGG or MetaCyc, so a group may be only a fragment of its pathway.

1. allantoinase (ALLTN), EC 3.5.2.5
   Allantoin + H2O -> Allantoate + H+  (cytoplasm)
   Genes: COBRAProtein738

2. nitric oxide dioxygenase (NODOx), EC 1.14.12.17
   NADH + 2 Nitric oxide + 2 O2 -> H+ + NAD+ + 2 Nitrate  (cytoplasm)
   Genes: COBRAProtein752 or COBRAProtein752

3. nitric oxide dioxygenase (NODOy), EC 1.14.12.17
   NADPH + 2 Nitric oxide + 2 O2 -> H+ + NADP+ + 2 Nitrate  (cytoplasm)
   Genes: COBRAProtein752 or COBRAProtein752

4. Ureidoglycolate hydrolase (UGLYCH), EC 3.5.3.19
   H2O + 2 H+ + (-)-Ureidoglycolate -> CO2 + Glyoxylate + 2 Ammonium  (cytoplasm)